# Ascorbate and aldarate metabolism - Corynebacterium diphtheriae C7 (beta)
KEGG pathway cds00053
Organism: Corynebacterium diphtheriae C7 (beta) (Prokaryotes > Bacteria > Actinomycetota > Corynebacterium)
Projected from a reference pathway through KEGG orthologs, so not all of it need apply to this organism.
Class: Metabolism > Carbohydrate metabolism

Reactions
* UDP-glucose => UDP-glucuronate. UDP-glucose + H2O + 2 NAD+ <=> UDP-glucuronate + 2 NADH + 2 H+ (R00286, EC 1.1.1.22). Catalysed by UDPglucose 6-dehydrogenase: CDC7B_2128.
* Ascorbate => L-Ascorbate 6-phosphate. Protein N(pi)-phospho-L-histidine + Ascorbate <=> Protein histidine + L-Ascorbate 6-phosphate (R07671, EC 2.7.1.194). Catalysed by ascorbate PTS system EIIA or EIIAB component: CDC7B_2305; ascorbate PTS system EIIC component: ulaA (CDC7B_2306).
